EL (cumbof/muODE): tRNA charging
Organism: an organism or community that the file does not name
21 reactions and 20 genes.

reaction | equation | compartment | EC | gene rule | PMID
rxn06280_c0: L-Tyrosine:tRNA(Tyr) ligase (AMP-forming) | ATP + L-Tyrosine + tRNA(Tyr) ⇌ H+ + AMP + PPi + L-Tyrosyl-tRNA(Tyr) | cytosol | 6.1.1.1 | CP001726_1_589 | -
rxn06300_c0: L-Alanine:tRNA(Ala) ligase (AMP-forming) | ATP + L-Alanine + tRNA(Ala) ⇌ H+ + AMP + PPi + L-Alanyl-tRNA | cytosol | 6.1.1.7 | CP001726_1_2551 | -
rxn06432_c0: L-Arginine:tRNA(Arg) ligase (AMP-forming) | ATP + L-Arginine + tRNA(Arg) ⇌ H+ + AMP + PPi + L-Arginyl-tRNA | cytosol | 6.1.1.19 | CP001726_1_1940 | -
rxn06433_c0: L-Aspartate:tRNAAsn ligase (AMP-forming) | ATP + L-Aspartate + tRNA(Asn) → H+ + AMP + PPi + Asp-tRNA(Asn) | cytosol | 6.1.1.23 | CP001726_1_601 | -
rxn06434_c0: L-Asparagine:tRNA(Asn) ligase (AMP-forming) | ATP + L-Asparagine + tRNA(Asn) ⇌ H+ + AMP + PPi + Asn-tRNA(Asn) | cytosol | 6.1.1.22 | - | -
rxn06435_c0: L-Cysteine:tRNA(Cys) ligase (AMP-forming) | ATP + L-Cysteine + tRNA(Cys) ⇌ H+ + AMP + PPi + L-Cysteinyl-tRNA(Cys) | cytosol | 6.1.1.16 | CP001726_1_2228 | -
rxn06437_c0: L-Glutamine:tRNA(Gln) ligase (AMP-forming) | ATP + L-Glutamine + tRNA(Gln) ⇌ H+ + AMP + PPi + Gln-tRNA(Gln) | cytosol | 6.1.1.18 | - | -
rxn06438_c0: Glycine:tRNA(Gly) ligase (AMP-forming) | ATP + Glycine + tRNA(Gly) → H+ + AMP + PPi + Glycyl-tRNA(Gly) | cytosol | 6.1.1.14 | CP001726_1_1381 and CP001726_1_1382 | -
rxn06439_c0: L-Histidine:tRNA(His) ligase (AMP-forming) | ATP + L-Histidine + tRNA(His) ⇌ H+ + AMP + PPi + L-Histidyl-tRNA(His) | cytosol | 6.1.1.21 | CP001726_1_596 | -
rxn06440_c0: L-Isoleucine:tRNA(Ile) ligase (AMP-forming) | ATP + L-Isoleucine + tRNA(Ile) → H+ + AMP + PPi + L-Isoleucyl-tRNA(Ile) | cytosol | 6.1.1.5 | CP001726_1_1554 or CP001726_1_1922 | -
rxn06441_c0: L-Leucine:tRNA(Leu) ligase (AMP-forming) | ATP + L-Leucine + tRNA(Leu) ⇌ H+ + AMP + PPi + L-Leucyl-tRNA | cytosol | 6.1.1.4 | CP001726_1_435 | -
rxn06443_c0: L-Methionine:tRNAMet ligase (AMP-forming) | ATP + L-Methionine + tRNA(Met) ⇌ H+ + AMP + PPi + L-Methionyl-tRNA | cytosol | 6.1.1.10 | CP001726_1_2658 | -
rxn06444_c0: L-Phenylalanine:tRNA(Ala) ligase (AMP-forming) | ATP + L-Phenylalanine + tRNA(Phe) ⇌ H+ + AMP + PPi + L-Phenylalanyl-tRNA(Phe) | cytosol | 6.1.1.20 | CP001726_1_2357 and CP001726_1_2358 | -
rxn06445_c0: L-Proline:tRNA(Pro) ligase (AMP-forming) | ATP + L-Proline + tRNA(Pro) ⇌ 2 H+ + AMP + PPi + L-Prolyl-tRNA(Pro) | cytosol | 6.1.1.15 | CP001726_1_2458 | -
rxn06446_c0: L-Serine:tRNA(Ser) ligase (AMP-forming) | ATP + L-Serine + tRNA(Ser) ⇌ 2 H+ + AMP + PPi + L-Seryl-tRNA(Ser) | cytosol | 6.1.1.11 | CP001726_1_2986 | -
rxn06447_c0: L-Threonine:tRNA(Thr) ligase (AMP-forming) | ATP + L-Threonine + tRNA(Thr) ⇌ 2 H+ + AMP + PPi + L-Threonyl-tRNA(Thr) | cytosol | 6.1.1.3 | CP001726_1_1903 | -
rxn06448_c0: L-Tryptophan -tRNA(Trp) ligase (AMP-forming) | ATP + L-Tryptophan + tRNA(Trp) → H+ + AMP + PPi + L-Tryptophanyl-tRNA(Trp) | cytosol | 6.1.1.2 | CP001726_1_1315 | -
rxn06449_c0: L-Valine:tRNAVal ligase (AMP-forming) | ATP + L-Valine + tRNA(Val) ⇌ H+ + AMP + PPi + L-Valyl-tRNA(Val) | cytosol | 6.1.1.9 | CP001726_1_1554 or CP001726_1_1922 | -
rxn06936_c0: L-Aspartate:tRNA(Asp) ligase (AMP-forming) | ATP + L-Aspartate + tRNA(Asp) ⇌ H+ + AMP + PPi + L-Aspartyl-tRNA(Asp) | cytosol | 6.1.1.23 | CP001726_1_601 | -
rxn06937_c0: L-Glutamate:tRNA(Glu) ligase (AMP-forming) | ATP + L-Glutamate + tRNA-Glu → H+ + AMP + PPi + L-Glutamyl-tRNA-Glu | cytosol | 6.1.1.17 | CP001726_1_1300 | -
rxn08857_c0: Lysyl-tRNA synthetase | ATP + L-Lysine + tRNA(Lys) ⇌ H+ + AMP + PPi + L-Lysine-tRNA (Lys) | cytosol | 6.1.1.6 | CP001726_1_2233 | -

Genes: CP001726_1_589, CP001726_1_2551, CP001726_1_1940, CP001726_1_601, CP001726_1_2228, CP001726_1_1381, CP001726_1_1382, CP001726_1_596, CP001726_1_1554, CP001726_1_1922, CP001726_1_435, CP001726_1_2658, CP001726_1_2357, CP001726_1_2358, CP001726_1_2458, CP001726_1_2986, CP001726_1_1903, CP001726_1_1315, CP001726_1_1300, CP001726_1_2233